AGORA 1.03 Staphylococcus capitis CR0101: genome-scale metabolic model of Staphylococcus capitis CR0101
AGORA reconstructs the metabolism of human gut microbes semi-automatically (Magnusdottir et al. 2017, PMID 27893703).

The model has 1396 reactions, 1177 metabolites and 774 genes. Metabolites by compartment: cytosol 1034, extracellular space 143.

Subsystems (reactions, genes):
- Transport, extracellular: 169, 137
- Glycerophospholipid metabolism: 161, 25
- Exchange/demand reaction: 152, 115
- Fatty acid synthesis: 139, 14
- Cell wall biosynthesis: 82, 33
- Nucleotide interconversion: 65, 35
- Valine, leucine, and isoleucine metabolism: 39, 24
- Glycolysis/gluconeogenesis: 31, 35
- Arginine and proline metabolism: 29, 29
- Folate metabolism: 25, 19
- Pentose phosphate pathway: 25, 23
- Citric acid cycle: 24, 21
- Pyrimidine synthesis: 24, 15
- Glycine, serine, alanine, and threonine metabolism: 23, 26
- Methionine and cysteine metabolism: 22, 19
- Pyruvate metabolism: 21, 25
- Peptide metabolism: 18, 3
- Ubiquinone and other terpenoid-quinone biosynthesis: 18, 8
- Pyrimidine catabolism: 16, 10
- NAD metabolism: 14, 9
- Reactions with no subsystem: 13, 24
- Vitamin B2 metabolism: 12, 11
- CoA synthesis: 11, 12
- Aminosugar metabolism: 11, 11
- Purine synthesis: 11, 13
- Phenylalanine metabolism: 11, 10
- Vitamin B12 metabolism: 10, 5
- Lysine metabolism: 10, 10
- Fructose and mannose metabolism: 10, 12
- Thiamine metabolism: 10, 14
- Propanoate metabolism: 9, 9
- Purine catabolism: 9, 9
- Tryptophan metabolism: 9, 11
- Fatty acid oxidation: 9, 8
- Heme synthesis: 9, 9
- Alanine and aspartate metabolism: 8, 7
- Glutamate metabolism: 8, 8
- Histidine metabolism: 8, 13
- Terpenoid backbone biosynthesis: 7, 5
- Unassigned: 7, 7
- Vitamin B6 metabolism: 6, 5
- Urea cycle: 6, 8
- Squalene and cholesterol synthesis: 6, 8
- Glyoxylate and dicarboxylate metabolism: 6, 11
- Tyrosine metabolism: 5, 6
- Galactose metabolism: 5, 6
- Pentose and glucuronate interconversions: 5, 6
- Butanoate metabolism: 5, 4
- Nitrogen metabolism: 5, 7
- beta-Alanine metabolism: 4, 5
- Nucleotide salvage pathway: 4, 4
- Biotin metabolism: 4, 6
- Cholesterol metabolism: 4, 3
- Starch and sucrose metabolism: 4, 4
- Tetrahydrobiopterin metabolism: 3, 3
- Naphthalene degradation: 3, 1
- Inositol phosphate metabolism: 3, 1
- Sulfur metabolism: 3, 6
- ROS detoxification: 3, 7
- Polycyclic aromatic hydrocarbon degradation: 2, 1
- Aminobenzoate degradation: 2, 4
- Methane metabolism: 2, 2
- Glutathione metabolism: 2, 3
- tRNA Charging: 2, 2
- Miscellaneous: 2, 1
- Selenoamino acid metabolism: 2, 2
- Benzoate degradation: 1, 1
- Biosynthesis of siderophore group nonribosomal peptides: 1, 1
- Lipopolysaccharide biosynthesis: 1, 1
- Taurine and hypotaurine metabolism: 1, 1
- Oxidative phosphorylation: 1, 1
- Vitamin A metabolism: 1, 2
- Lipoate metabolism: 1, 3
- Others: 1, 1
- Bile acid synthesis: 1, 2

Biomass reaction biomass048: 0.0079397 10-Formyltetrahydrofolate + 0.0079397 2-Demethylmenaquinone 8 + 0.0079397 5-Methyltetrahydrofolate + 0.0079397 acyl carrier protein + 0.0018061 Peptidoglycan polymer (n subunits) + 0.0079397 Adenosylcobalamin + 0.0018061 Anteisoheptadecanoyllipoteichoic acid (n=24), linked, unsubstituted + 0.0018061 Anteisoheptadecanoyllipoteichoic acid (n=24), linked, N-acetyl-D-glucosamine + 0.0018061 Anteisoheptadecanoyllipoteichoic acid (n=24), linked, D-alanine substituted + 0.0018061 Anteisoheptadecanoyllipoteichoic acid (n=24), linked, glucose substituted + 0.26756 L-alanine + 0.0079397 S-Adenosyl-L-methionine + 0.1934 L-argininium(1+) + 0.14833 L-asparagine + 0.14833 L-aspartate(1-) + 41.2914 ATP + 0.0079397 calcium(2+) + 0.0079397 Chloride + 0.0085871 cardiolipin (tetraoctadecanoyl, n-C18:0) + 0.0085871 cardiolipin (14-methyl-hexadecanoyl, anteiso-C17) + 0.0085871 cardiolipin (15-methyl-hexadecanoyl, iso-C17) + 0.0079397 Coenzyme A + 0.0079397 Co2+ + 0.026124 CTP + 0.0079397 Cu2+ + 0.056954 L-cysteine + 0.018059 dATP + 0.0088193 dCTP + 0.0088193 dGTP + DNA replication + 0.018059 dTTP + 0.0079397 Flavin adenine dinucleotide oxidized + 0.0079397 Fe2+ + 0.0079397 Fe3+ + 0.26101 L-glutamine + 0.26101 L-glutamate(1-) + 0.40933 Glycine + 0.0018061 glycerol teichoic acid (n=45), linked, unsubstituted + 0.0018061 glycerol teichoic acid (n=45), linked, D-ala substituted + 0.0018061 glycerol teichoic acid (n=45), linked, glucose substituted + 0.0079397 Reduced glutathione + 0.042403 GTP + 41.257 proton + 0.081948 L-histidine + 0.0018061 Isoheptadecanoyllipoteichoic acid (n=24), linked, unsubstituted + 0.0018061 Isoheptadecanoyllipoteichoic acid (n=24), linked, N-acetyl-D-glucosamine + 0.0018061 Isoheptadecanoyllipoteichoic acid (n=24), linked, D-alanine substituted + 0.0018061 Isoheptadecanoyllipoteichoic acid (n=24), linked, glucose substituted + 0.27043 L-isoleucine + 0.0079397 potassium + 0.34746 L-leucine + 0.3237 L-lysinium(1+) + 0.1135 L-methionine + 0.0079397 magnesium + 0.0079397 Mn2+ + 0.0079397 Menaquinone 8 + 0.0079397 Nicotinamide adenine dinucleotide + 0.0079397 Nicotinamide adenine dinucleotide phosphate + 0.0085871 phosphatidylethanolamine (dioctadecanoyl, n-C18:0) + 0.0085871 Phosphatidylethanolamine (14-methyl-hexadecanoyl, anteiso-C17) + 0.0085871 Phosphatidylethanolamine (15-methyl-hexadecanoyl, iso-C17) + 0.0085871 Phosphatidylglycerol (dioctadecanoyl, n-C18:0) + 0.0085871 Phosphatidylglycerol (14-methyl-hexadecanoyl, anteiso-C17) + 0.0085871 Phosphatidylglycerol (15-methyl-hexadecanoyl, iso-C17) + 0.17619 L-phenylalanine + 0.0079397 Protoheme + 0.16103 L-proline + Protein biosynthesis + 0.0079397 Putrescine + 0.0079397 Pyridoxal 5-phosphate + 0.0079397 Ubiquinone-8 + 0.0079397 Riboflavin + RNA transcription + 0.21675 L-serine + 0.0079397 Siroheme + 0.0079397 sulfate + 0.0079397 Spermidine + 0.0018061 Stearoyllipoteichoic acid (n=24), linked, unsubstituted + 0.0018061 Stearoyllipoteichoic acid (n=24), linked, N-acetyl-D-glucosamine + 0.0018061 Stearoyllipoteichoic acid (n=24), linked, D-alanine substituted + 0.0018061 Stearoyllipoteichoic acid (n=24), linked, glucose substituted + 0.0018061 minor teichoic acid (acetylgalactosamine glucose phosphate, n=30) + 0.0079397 5,6,7,8-Tetrahydrofolate + 0.0079397 Thiamine diphosphate + 0.18684 L-threonine + 0.054496 L-tryptophan + 0.11104 L-tyrosine + 0.0018061 Undecaprenyl diphosphate + 0.028225 UTP + 0.30772 L-valine + 0.0079397 Zinc => 0.0072242 Peptidoglycan polymer (n-1 subunits) + 41.257 ADP + 0.0079397 apoprotein + Produced biomass + 0.0079397 Cobinamide + 0.0079397 5,6-Dimethylbenzimidazole + 45.354 Water + 41.2491 hydrogenphosphate + 0.1849 Diphosphate